Retinol metabolism in Synechocystis sp. PCC 6803
Subsystem of Path2Models BMID000000142694, a genome-scale metabolic model of Synechocystis sp. PCC 6803. It holds 3 reactions and 2 genes.
The model assigns no subsystems; reactions are grouped by the KEGG pathway of their KEGG reaction, so a group may be only a fragment of its pathway. Arrows are two-way because the pipeline did not curate directions.

reaction | equation | compartment | EC | gene rule | PMID
retinol:NAD+ oxidoreductase | H(+) + NADH(2-) + retinal <-> all-trans-retinol + NAD(+) | intracellular | 1.1.1.1, 1.1.1.105 | MYO_15950 | -
retinol: NADP+ oxidoreductase | H(+) + retinal + NADPH <-> all-trans-retinol + NADP(+) | intracellular | 1.1.1.-, 1.1.1.105, 1.1.1.300 | MYO_15950 | -
retinyl-palmitate palmitohydrolase | H2O + all-trans-retinyl palmitate <-> H(+) + palmitate + all-trans-retinol | intracellular | 3.1.1.-, 3.1.1.1, 3.1.1.13, 3.1.1.21, 3.1.1.3, 3.1.1.64 | MetaCyc_GJOT_651_MONOMER | -